One subsystem of EMBL GEMs Rhodopseudomonas palustris BisB18, a genome-scale metabolic model of Rhodopseudomonas palustris BisB18: 28 reactions and 32 genes.
The model file names no subsystems; reactions are grouped by the subsystem or pathway that their identifiers have in BiGG, VMH, KEGG or MetaCyc, so a group may be only a fragment of its pathway.

1. Calcium transport via ABC system, EC 3.6.3.8
   ATP [cytosol] + H2O [cytosol] + Calcium [extracellular space] => ADP [cytosol] + Calcium [cytosol] + H+ [cytosol] + Phosphate [cytosol]
   Genes: WP_011474274.1

2. Cytochrome oxidase bd (ubiquinol-8: 2 protons) (periplasm)
   2 H+ [cytosol] + 0.5 O2 [cytosol] + Ubiquinol-8 [cytosol] => H2O [cytosol] + Ubiquinone-8 [cytosol] + 2 H+ [periplasm]
   Genes: WP_011470578.1 and WP_011470579.1

3. Formate dehydrogenase (quinone-8: 2 protons), EC 1.2.2.1
   Formate [cytosol] + 3 H+ [cytosol] + Ubiquinone-8 [cytosol] => CO2 [cytosol] + Ubiquinol-8 [cytosol] + 2 H+ [extracellular space]
   Genes: WP_011474978.1

4. Glycerol-3-phosphate dehydrogenase (ubiquinone-8)
   Glycerol 3-phosphate + Ubiquinone-8 => Dihydroxyacetone phosphate + Ubiquinol-8  (cytosol)
   Genes: WP_011471828.1

5. Glucose dehydrogenase (ubiquinone-8 as acceptor) (periplasm)
   Ubiquinone-8 [cytosol] + D-Glucose [periplasm] + H2O [periplasm] => Ubiquinol-8 [cytosol] + D-Gluconate [periplasm] + H+ [periplasm]
   Genes: WP_011474532.1 or WP_011475297.1

6. Hydrogenase (ubiquinone-8: 2 protons)
   2 H+ [cytosol] + H2 [cytosol] + Ubiquinone-8 [cytosol] => Ubiquinol-8 [cytosol] + 2 H+ [extracellular space]
   Genes: WP_011474187.1 and WP_011474188.1 and WP_011474189.1

7. Hydrogenase (ubiquinone-8: 2 protons) (periplasm)
   2 H+ [cytosol] + H2 [cytosol] + Ubiquinone-8 [cytosol] => Ubiquinol-8 [cytosol] + 2 H+ [periplasm]
   Genes: WP_011474187.1 and WP_011474188.1 and WP_011474189.1

8. L-Lactate dehydrogenase (ubiquinone), EC 1.1.2.3
   L-Lactate + Ubiquinone-8 => Pyruvate + Ubiquinol-8  (cytosol)
   Genes: WP_011474522.1

9. NADH dehydrogenase (ubiquinone-8 )
   H+ + NADH + Ubiquinone-8 => NAD+ + Ubiquinol-8  (cytosol)
   Genes: WP_011472621.1

10. NADPH Quinone Reductase (Ubiquinone-8)
   H+ + NADPH + Ubiquinone-8 => NADP+ + Ubiquinol-8  (cytosol)
   Genes: WP_011470596.1 or WP_011473065.1

11. NAD transhydrogenase, EC 1.6.1.3
   NAD+ + NADPH => NADH + NADP+  (cytosol)
   Genes: WP_041801303.1 or (WP_011474373.1 and WP_011474375.1)

12. QRr
   H+ + NADPH + Ubiquinone => NADP+ + Ubiquinol  (cytosol)
   Genes: WP_011471269.1

13. NAD(P) transhydrogenase, EC 1.6.1.1
   NADH [cytosol] + NADP+ [cytosol] + 2 H+ [extracellular space] => 2 H+ [cytosol] + NAD+ [cytosol] + NADPH [cytosol]
   Genes: WP_011474373.1 and WP_011474375.1

14. NAD(P) transhydrogenase (periplasm), EC 1.6.1.1
   NADH [cytosol] + NADP+ [cytosol] + 2 H+ [periplasm] => 2 H+ [cytosol] + NAD+ [cytosol] + NADPH [cytosol]
   Genes: WP_011474373.1 and WP_011474375.1

15. Thioredoxin reductase (NADPH), EC 1.8.1.9
   H+ + NADPH + Oxidized thioredoxin => NADP+ + Reduced thioredoxin  (cytosol)
   Genes: WP_011471925.1 or WP_011474254.1 or WP_011474825.1 or WP_011474996.1 or WP_011475274.1 or (WP_011470747.1 and WP_011474254.1) or (WP_011470871.1 and WP_011474254.1)

16. CYO1a
   2 H+ [cytosol] + 2 Ferricytochrome c [cytosol] + Ubiquinol [cytosol] => 2 H+ [extracellular space] + 2 Ferrocytochrome c C42H53FeN8O6S2 [cytosol] + Ubiquinone [cytosol]

17. CYO1b
   0.5 O2 + 2 Ferrocytochrome c C42H53FeN8O6S2 => H2O + 2 Ferricytochrome c  (cytosol)
   Genes: WP_011475186.1 and WP_011475190.1 and WP_011475191.1 and WP_041802239.1

18. Hydrogenase (menaquinone8: 2 protons) (periplasm)
   2 H+ [cytosol] + H2 [cytosol] + Menaquinone 8 [cytosol] => Menaquinol 8 [cytosol] + 2 H+ [periplasm]
   Genes: WP_011474187.1 and WP_011474188.1 and WP_011474189.1

19. Trimethylamine N-oxide reductase (menaquinol 8)
   Menaquinol 8 [cytosol] + H+ [extracellular space] + Trimethylamine N-oxide [extracellular space] => Menaquinone 8 [cytosol] + H2O [extracellular space] + Trimethylamine [extracellular space]
   Genes: WP_011472212.1 and WP_011472214.1

20. L-Lactate dehydrogenase (menaquinone), EC 1.1.2.3
   L-Lactate + Menaquinone 8 => Menaquinol 8 + Pyruvate  (cytosol)
   Genes: WP_011474522.1

21. Trimethylamine N-oxide reductase (menaquinol 8) (periplasm)
   Menaquinol 8 [cytosol] + H+ [periplasm] + Trimethylamine N-oxide [periplasm] => Menaquinone 8 [cytosol] + H2O [periplasm] + Trimethylamine [periplasm]
   Genes: WP_011472212.1 and WP_011472214.1

22. NADH dehydrogenase (menaquinone-8 & 0 protons)
   H+ + Menaquinone 8 + NADH => Menaquinol 8 + NAD+  (cytosol)
   Genes: WP_011471263.1

23. NADPH Quinone Reductase (Menaquinone-8)
   H+ + Menaquinone 8 + NADPH => Menaquinol 8 + NADP+  (cytosol)
   Genes: WP_011470596.1 or WP_011471263.1

24. Hydrogenase (Demethylmenaquinone-8: 2 protons), EC 1.18.99.1
   2-Demethylmenaquinone 8 [cytosol] + 2 H+ [cytosol] + H2 [cytosol] => 2-Demethylmenaquinol 8 [cytosol] + 2 H+ [extracellular space]
   Genes: WP_011474187.1 and WP_011474188.1 and WP_011474189.1

25. Trimethylamine N-oxide reductase (demethylmenaquinol 8)
   2-Demethylmenaquinol 8 [cytosol] + H+ [extracellular space] + Trimethylamine N-oxide [extracellular space] => 2-Demethylmenaquinone 8 [cytosol] + H2O [extracellular space] + Trimethylamine [extracellular space]
   Genes: WP_011472212.1 and WP_011472214.1

26. Hydrogenase (Demethylmenaquinone-8: 2 protons) (periplasm), EC 1.18.99.1
   2-Demethylmenaquinone 8 [cytosol] + 2 H+ [cytosol] + H2 [cytosol] => 2-Demethylmenaquinol 8 [cytosol] + 2 H+ [periplasm]
   Genes: WP_011474187.1 and WP_011474188.1 and WP_011474189.1

27. Trimethylamine N-oxide reductase (demethylmenaquinol 8) (periplasm)
   2-Demethylmenaquinol 8 [cytosol] + H+ [periplasm] + Trimethylamine N-oxide [periplasm] => 2-Demethylmenaquinone 8 [cytosol] + H2O [periplasm] + Trimethylamine [periplasm]
   Genes: WP_011472212.1 and WP_011472214.1

28. NADPH Quinone Reductase (2-Demethylmenaquinone-8)
   2-Demethylmenaquinone 8 + H+ + NADPH => 2-Demethylmenaquinol 8 + NADP+  (cytosol)
   Genes: WP_011470596.1

Subsystem: Oxidative Phosphorylation